# alpha-Linolenic acid metabolism - Porphyrobacter sp. HT-58-2
KEGG pathway phz00592
Organism: Porphyrobacter sp. HT-58-2 (Prokaryotes > Bacteria > Alphaproteobacteria > Porphyrobacter)
Genes are placed on KEGG's reference pathway by orthology. The organism may not use every step.
Class: Metabolism > Lipid metabolism

Reactions:
3-Oxo-OPC8-CoA => OPC6-CoA. OPC6-CoA + Acetyl-CoA <=> CoA + 3-Oxo-OPC8-CoA (R07891, EC 2.3.1.16). Catalysed by acetyl-CoA acyltransferase: CHX26_05255, CHX26_06710, CHX26_09765.
3-Oxo-OPC6-CoA => OPC4-CoA. OPC4-CoA + Acetyl-CoA <=> CoA + 3-Oxo-OPC6-CoA (R07895, EC 2.3.1.16). Catalysed by acetyl-CoA acyltransferase: CHX26_05255, CHX26_06710, CHX26_09765.
3-Oxo-OPC4-CoA => (+)-7-Isojasmonic acid CoA. (+)-7-Isojasmonic acid CoA + Acetyl-CoA <=> CoA + 3-Oxo-OPC4-CoA (R07899, EC 2.3.1.16). Catalysed by acetyl-CoA acyltransferase: CHX26_05255, CHX26_06710, CHX26_09765.
